Pyruvate metabolism in an organism or community that the file does not name
Subsystem of fuc101 (y1zh2/the-GEM-of-Kosakonia), a genome-scale metabolic model of an organism or community that the file does not name. It holds 15 reactions and 25 genes.
The model file names no subsystems; reactions are grouped by the subsystem or pathway that their identifiers have in BiGG, VMH, KEGG or MetaCyc, so a group may be only a fragment of its pathway.

reaction | equation | compartment | EC | gene rule | PMID
Acetate kinase | Acetate + ATP <-> Acetyl phosphate + ADP | cytosol | 2.7.2.1, 2.7.2.15 | orf01386 or orf01837 | -
2-alpha-Hydroxyethylthiamine diphosphate lipoamide | Hydroxy ethyl Thiamin diphosphate + Lipoamide -> S-Acetyldihydrolipoamide + Thiamine diphosphate | cytosol | - | orf03266 or orf03267 | -
Acetyl-CoA synthetase | Acetate + ATP + CoA -> Acetyl-CoA + AMP + Diphosphate | cytosol | 6.2.1.1 | orf03976 | -
Acetaldehyde dehydrogenase (acetylating) | Acetaldehyde + CoA + NAD+ <-> Acetyl-CoA + H+ + NADH | cytosol | 1.2.1.10 | orf02056 | -
Phosphotransacetylase | Acetyl-CoA + Phosphate -> Acetyl phosphate + CoA | cytosol | 2.3.1.8 | orf01385 | -
Aldose reductase (acetol) | Acetol cytosol + H+ + NADPH -> (S)-Propane-1,2-diol + NADP+ | cytosol | - | - | -
(S)-Malate:(acceptor) oxidoreductase | FAD + L-Malate -> FADH2 + Oxaloacetate | cytosol | 1.1.5.4 | orf01440 or orf01949 | -
Oxaloacetate decarboxylase | H+ + Oxaloacetate -> CO2 + Pyruvate | cytosol | 1.1.1.38, 1.1.1.40, 4.1.1.3 | orf01836 | -
D3AIBT | D-3-Amino-isobutanoate + Pyruvate <-> 2-Methyl-3-oxopropanoate + L-Alanine | cytosol | - | - | -
D-lactate dehydrogenase | D-Lactate + NAD+ <-> H+ + NADH + Pyruvate | cytosol | 1.1.1.28 | orf01503 or orf02162 | -
Pyruvate formate lyase | CoA + Pyruvate -> Acetyl-CoA + Formate | cytosol | 2.3.1.54 | orf02844 or (orf01082 and orf02844) or (orf02843 and orf02844) or (orf02934 and orf02935) or (orf01082 and orf02843 and orf02844) | -
Pyruvate flavodoxin oxidoreductase | CoA + Flavodoxin (oxidized) - obsolete + H+ + Pyruvate -> Acetyl-CoA + CO2 + Flavodoxin (reduced) - obsolete | cytosol | 1.2.7.-, 1.2.7.1 | (orf00728 and orf02157) or (orf02157 and orf03062) | -
Sodium transport out via ABC system | ATP [cytosol] + H2O [cytosol] + Sodium [cytosol] -> ADP [cytosol] + H+ [cytosol] + Sodium [extracellular space] + Phosphate [cytosol] | several | 3.6.3.15, 3.6.3.7 | orf03551 | -
Alcohol dehydrogenase  reverse rxn  acetaldehyde   ethanol | Acetaldehyde + H+ + NADH -> Ethanol + NAD+ | cytosol | 1.1.1.1, 1.1.1.71 | orf02909 | -
Alcohol dehydrogenase (ethanol) | Ethanol + NAD+ <-> Acetaldehyde + H+ + NADH | cytosol | 1.1.1.1, 1.1.1.71 | orf02056 or orf02179 or orf02293 or orf04228 | -

Genes: orf02056, orf01386, orf01837, orf03266, orf03267, orf03976, orf02909, orf02179, orf02293, orf04228, orf01440, orf01949, orf01503, orf02162, orf03551, orf01836, orf02844, orf01082, orf02843, orf02934, orf02935, orf00728, orf02157, orf03062, orf01385